phaeogem Ectocarpus sp2 MALE: TCA cycle V (2-oxoglutarate synthase)
Organism: Ectocarpus
6 reactions and 45 genes.

reaction | equation | compartment | EC | gene rule | PMID
FUMHYDR-RXN: (S)-Malate hydro-lyase | (S)-malate <=> fumarate + H2O | cytosol | - | (Ecto_sp2_M_contig7196_14202_1) or (Ecto_sp2_M_contig680_13780_1) or (Ecto_sp2_M_contig8322_15314_1) or (Ecto_sp2_M_contig2545_7079_1) | -
RXN-14971 | an electron-transfer quinone + succinate <=> an electron-transfer quinol + fumarate | cytosol | - | (Ecto_sp2_M_contig9335_16264_1) or (Ecto_sp2_M_contig2917_7918_1) or (Ecto_sp2_M_contig386_9688_1) | -
ISOCITDEH-RXN: IDH (ambiguous) | D-threo-isocitrate + NADP+ <=> 2-oxoglutarate + CO2 + NADPH | cytosol | - | (predicted_P_fluviatile_contig8_14676_1_vs_Ecto-sp2_M_contig3011) or (predicted_E_fasciculatus_M_contig413_12783_1_vs_Ecto-sp2_M_contig3011) or (predicted_F_mitchelliae_contig2477_6592_1_vs_Ecto-sp2_M_contig3011) or (predicted_gene_320262_vs_Ecto-sp2_M_contig3011) or (predicted_Ecto_sp5_F_contig1445_2801_1_vs_Ecto-sp2_M_contig3011) or (predicted_M_clavaeformis_F_contig2737_8984_1_vs_Ecto-sp2_M_contig3011) or (predicted_E_crouaniorum_2c_M_contig5_14032_1_vs_Ecto-sp2_M_contig3011) or (predicted_A_nodosum_M_contig2161_11_1_vs_Ecto-sp2_M_contig3011) or (predicted_E_siliculosus_1a_M_contig62_14286_1_vs_Ecto-sp2_M_contig3011) or (predicted_F_serratus_M_contig1061_614_1_vs_Ecto-sp2_M_contig3011) or (predicted_P_lacustris_contig1162_1248_1_vs_Ecto-sp2_M_contig3011) or (predicted_Ec_11_003080_2_vs_Ecto-sp2_M_contig3011) or (predicted_D_dichotoma_M_contig592_16786_1_vs_Ecto-sp2_M_contig3011) or (predicted_C_okamuranus_00203_vs_Ecto-sp2_M_contig3011) or (predicted_F_serratus_M_contig882_20192_1_vs_Ecto-sp2_M_contig3011) or (predicted_C_tenellus_contig2552_1_1_vs_Ecto-sp2_M_contig3011) or (predicted_Ec_11_003080_1_vs_Ecto-sp2_M_contig3011) or (predicted_D_herbacea_M_contig2_4988_1_vs_Ecto-sp2_M_contig3011) or (predicted_S_firma_M_contig1079_756_1_vs_Ecto-sp2_M_contig3011) or (predicted_S_ischiensis_contig3_9461_1_vs_Ecto-sp2_M_contig3011) or (predicted_EsuBft315_6_vs_Ecto-sp2_M_contig3011) or (predicted_Ecto_sp3_F_contig4312_11317_1_vs_Ecto-sp2_M_contig3011) or (predicted_UNPIN0088CG0400_vs_Ecto-sp2_M_contig3011) or (predicted_C_linearis_contig77_15277_1_vs_Ecto-sp2_M_contig3011) or (predicted_S_promiscuus_M_contig10_1212_1_vs_Ecto-sp2_M_contig3011) or (predicted_P_littoralis_Contig180_101_2_vs_Ecto-sp2_M_contig3011) or (predicted_Ecto_sp6_S_contig49_13071_1_vs_Ecto-sp2_M_contig3011) or (predicted_SJ08749_vs_Ecto-sp2_M_contig3011) or (predicted_S_polyschides_M_contig917_18976_1_vs_Ecto-sp2_M_contig3011) or (predicted_Ecto_sp13_S_contig3084_10536_1_vs_Ecto-sp2_M_contig3011) | -
MALATE-DEH-RXN: (S)-malate:NAD+ oxidoreductase | (S)-malate + NAD+ <=> oxaloacetate + NADH + H+ | cytosol | - | (Ecto_sp2_M_contig5349_11898_1) or (Ecto_sp2_M_contig249_6922_1) or (Ecto_sp2_M_contig852_15530_1) or (Ecto_sp2_M_contig2484_6907_1) or (Ecto_sp2_M_contig930_16236_1) or (Ecto_sp2_M_contig2484_6907_1 and Ecto_sp2_M_contig930_16236_1) | -
CITSYN-RXN: Citrate oxaloacetate-lyase ((pro-3S)-CH2COO- -> acetyl-CoA) | acetyl-CoA + H2O + oxaloacetate => citrate + CoA + H+ | cytosol | - | Ecto_sp2_M_contig2511_6993_1 | -
SUCCCOASYN-RXN: Succinate:CoA ligase (ADP-forming) | succinate + CoA + ATP <=> succinyl-CoA + ADP + phosphate | cytosol | - | (Ecto_sp2_M_contig882_15804_1) or (Ecto_sp2_M_contig75_14526_1) | -